One subsystem of SRR9220383.asm1 (Gibbons-Lab/2021_microbiome_course_data), a genome-scale metabolic model of an organism or community that the file does not name: 6 reactions and 3 genes.
The model file names no subsystems; reactions are grouped by the subsystem or pathway that their identifiers have in BiGG, VMH, KEGG or MetaCyc, so a group may be only a fragment of its pathway.

1. Alpha-N-arabinofuranosidase
   Alpha-L-Arabinan (3 subunits) + 2 H2O -> 3 L-Arabinose  (extracellular space)
   Genes: k141_12_535

2. D-arabinitol transport in via proton symporter
   D-Arabitol [extracellular space] + H+ [extracellular space] -> D-Arabitol [cytosol] + H+ [cytosol]
   Genes: k141_15_155

3. D-arabitol dehydrogenase, EC 1.1.1.11
   D-Arabitol + NAD+ <-> H+ + NADH + D-Xylulose  (cytosol)

4. Arabinose reductase, EC 1.1.1.2, 1.1.1.21
   L-Arabinose + H+ + NADPH -> L Arabinitol + NADP+  (cytosol)
   Genes: k141_4_108

5. Ribitol transport in via proton symporter
   H+ [extracellular space] + Ribitol [extracellular space] -> H+ [cytosol] + Ribitol [cytosol]
   Genes: k141_15_155

6. Ribitol dehydrogenase, EC 1.1.1.56
   NAD+ + Ribitol <-> H+ + NADH + D-Ribulose  (cytosol)

Subsystem: Pentose and glucuronate interconversions